# Pentose phosphate pathway - Bacillus amyloliquefaciens IT-45
KEGG pathway bami00030
Organism: Bacillus amyloliquefaciens IT-45 (Prokaryotes > Bacteria > Bacilli > Bacillus)
Genes are placed on KEGG's reference pathway by orthology. The organism may not use every step.
Class: Metabolism > Carbohydrate metabolism

[Pentose phosphate pathway (Pentose phosphate cycle) (module M00004, complete in this genome)]
Step 1: beta-D-Glucose 6-phosphate => D-Glucono-1,5-lactone 6-phosphate. beta-D-Glucose 6-phosphate + NADP+ <=> D-Glucono-1,5-lactone 6-phosphate + NADPH + H+ (R02736, EC 1.1.1.363, 1.1.1.49). Catalysed by glucose-6-phosphate 1-dehydrogenase: KSO_008315. Alternatively: beta-D-Glucose 6-phosphate + NAD+ <=> D-Glucono-1,5-lactone 6-phosphate + NADH + H+ (R10907, EC 1.1.1.363). Catalysed by glucose-6-phosphate 1-dehydrogenase: KSO_008315.
Step 2: D-Glucono-1,5-lactone 6-phosphate => 6-Phospho-D-gluconate. D-Glucono-1,5-lactone 6-phosphate + H2O <=> 6-Phospho-D-gluconate (R02035, EC 3.1.1.31). Catalysed by 6-phosphogluconolactonase: KSO_012955.
Step 3: 6-Phospho-D-gluconate => D-Ribulose 5-phosphate. 6-Phospho-D-gluconate + NADP+ <=> D-Ribulose 5-phosphate + CO2 + NADPH + H+ (R01528, EC 1.1.1.44). Catalysed by 6-phosphogluconate dehydrogenase: KSO_008310. Alternatively: 6-Phospho-D-gluconate + NAD+ <=> D-Ribulose 5-phosphate + CO2 + NADH + H+ (R10221, EC 1.1.1.343). Catalysed by 6-phosphogluconate dehydrogenase: KSO_008310.
Step 4: D-Ribulose 5-phosphate <=> D-Xylulose 5-phosphate (R01529, EC 5.1.3.1). Catalysed by ribulose-phosphate 3-epimerase: KSO_011545.
Step 5: From the product of step 3: D-Ribulose 5-phosphate <=> D-Ribose 5-phosphate. D-Ribose 5-phosphate <=> D-Ribulose 5-phosphate (R01056, EC 5.3.1.6). Catalysed by ribose 5-phosphate isomerase B: KSO_001985.
Step 6: D-Ribose 5-phosphate + D-Xylulose 5-phosphate <=> Sedoheptulose 7-phosphate + D-Glyceraldehyde 3-phosphate. Sedoheptulose 7-phosphate + D-Glyceraldehyde 3-phosphate <=> D-Ribose 5-phosphate + D-Xylulose 5-phosphate (R01641, EC 2.2.1.1). Catalysed by transketolase: KSO_010510.
Step 7: Sedoheptulose 7-phosphate + D-Glyceraldehyde 3-phosphate <=> D-Erythrose 4-phosphate + D-Fructose 6-phosphate (R08575, EC 2.2.1.2). Catalysed by transaldolase: KSO_001890.
Step 8: D-Erythrose 4-phosphate + D-Xylulose 5-phosphate <=> D-Fructose 6-phosphate + D-Glyceraldehyde 3-phosphate. D-Fructose 6-phosphate + D-Glyceraldehyde 3-phosphate <=> D-Erythrose 4-phosphate + D-Xylulose 5-phosphate (R01067, EC 2.2.1.1). Catalysed by transketolase: KSO_010510.
Step 9: D-Fructose 6-phosphate <=> alpha-D-Glucose 6-phosphate. alpha-D-Glucose 6-phosphate <=> D-Fructose 6-phosphate (R13199, EC 5.3.1.9). Catalysed by glucose-6-phosphate isomerase: pgi (KSO_004950).
Step 10: alpha-D-Glucose 6-phosphate <=> beta-D-Glucose 6-phosphate (R02739, EC 5.3.1.9). Catalysed by glucose-6-phosphate isomerase: pgi.

[Formaldehyde assimilation, ribulose monophosphate pathway (module M00345, complete in this genome)]
Step 1: D-Ribulose 5-phosphate + Formaldehyde <=> D-arabino-Hex-3-ulose 6-phosphate (R05338, EC 4.1.2.43). Catalysed by 3-hexulose-6-phosphate synthase: KSO_017855.
Step 2: D-arabino-Hex-3-ulose 6-phosphate <=> D-Fructose 6-phosphate (R05339, EC 5.3.1.27). Catalysed by 6-phospho-3-hexuloisomerase: KSO_017860.
Step 3: D-Fructose 6-phosphate => D-Fructose 1,6-bisphosphate. ATP + D-Fructose 6-phosphate <=> ADP + D-Fructose 1,6-bisphosphate (R00756, EC 2.7.1.11). Catalysed by 6-phosphofructokinase 1: KSO_005910.
Step 4: D-Fructose 1,6-bisphosphate <=> D-Glyceraldehyde 3-phosphate. D-Fructose 1,6-bisphosphate <=> Glycerone phosphate + D-Glyceraldehyde 3-phosphate (R01068, EC 4.1.2.13). Catalysed by fructose-bisphosphate aldolase, class II: KSO_001885.

[Further reactions]
* 2-Dehydro-3-deoxy-6-phospho-D-gluconate <=> D-Glyceraldehyde 3-phosphate + Pyruvate (R05605, EC 4.1.2.14). Catalysed by 2-dehydro-3-deoxyphosphogluconate aldolase / (4S)-4-hydroxy-2-oxoglutarate aldolase: KSO_010370.
* D-Ribose 5-phosphate <=> 5-Phospho-alpha-D-ribose 1-diphosphate. ATP + D-Ribose 5-phosphate <=> AMP + 5-Phospho-alpha-D-ribose 1-diphosphate (R01049, EC 2.7.6.1). Catalysed by ribose-phosphate pyrophosphokinase: KSO_019145.
* 2-Dehydro-3-deoxy-D-gluconate => 2-Dehydro-3-deoxy-6-phospho-D-gluconate. ATP + 2-Dehydro-3-deoxy-D-gluconate <=> ADP + 2-Dehydro-3-deoxy-6-phospho-D-gluconate (R01541, EC 2.7.1.45). Catalysed by 2-dehydro-3-deoxygluconokinase: KSO_010380.
* D-Fructose 1,6-bisphosphate => D-Fructose 6-phosphate. D-Fructose 1,6-bisphosphate + H2O <=> D-Fructose 6-phosphate + Orthophosphate (R00762, EC 3.1.3.11). Catalysed by fructose-1,6-bisphosphatase II: glpX (KSO_001900); fructose-1,6-bisphosphatase III: KSO_000595.
* alpha-D-Glucose 6-phosphate <=> beta-D-Fructose 6-phosphate (R02740, EC 5.3.1.9). Catalysed by glucose-6-phosphate isomerase: pgi.
* D-Gluconic acid => 6-Phospho-D-gluconate. ATP + D-Gluconic acid <=> ADP + 6-Phospho-D-gluconate (R01737, EC 2.7.1.12). Catalysed by gluconokinase: KSO_003405.
* D-Gluconic acid <=> 2-Keto-D-gluconic acid. D-Gluconic acid + NADP+ <=> 2-Keto-D-gluconic acid + NADPH + H+ (R01739, EC 1.1.1.215). Catalysed by glyoxylate/hydroxypyruvate/2-ketogluconate reductase: KSO_003140.
* D-Ribose <=> D-Ribose 5-phosphate. ATP + D-Ribose <=> ADP + D-Ribose 5-phosphate (R01051, EC 2.7.1.15). Catalysed by ribokinase: KSO_002525.
* alpha-D-Ribose 1-phosphate <=> D-Ribose 5-phosphate (R01057, EC 5.4.2.2, 5.4.2.7). Catalysed by phosphoglucomutase: KSO_015090; phosphopentomutase: KSO_008595.
* beta-D-Glucose <=> D-Glucono-1,5-lactone. beta-D-Glucose + NAD+ <=> D-Glucono-1,5-lactone + NADH + H+ (R01520, EC 1.1.1.47). Catalysed by glucose 1-dehydrogenase: KSO_017595, KSO_018115.
* beta-D-Glucose <=> D-Glucono-1,5-lactone. beta-D-Glucose + NADP+ <=> D-Glucono-1,5-lactone + NADPH + H+ (R01521, EC 1.1.1.47). Catalysed by glucose 1-dehydrogenase: KSO_017595, KSO_018115.
* 2-Deoxy-D-ribose 1-phosphate <=> 2-Deoxy-D-ribose 5-phosphate (R02749, EC 5.4.2.7). Catalysed by phosphopentomutase: KSO_008595.
* 2-Deoxy-D-ribose 5-phosphate <=> D-Glyceraldehyde 3-phosphate. 2-Deoxy-D-ribose 5-phosphate <=> D-Glyceraldehyde 3-phosphate + Acetaldehyde (R01066, EC 4.1.2.4). Catalysed by deoxyribose-phosphate aldolase: KSO_000815.
* Deoxyribose <=> 2-Deoxy-D-ribose 5-phosphate. 2-Deoxy-D-ribose 5-phosphate + ADP <=> Deoxyribose + ATP (R02750, EC 2.7.1.15). Catalysed by ribokinase: KSO_002525.

[Modules complete in this genome]
* Formaldehyde assimilation, ribulose monophosphate pathway (M00345)
* Pentose phosphate pathway (Pentose phosphate cycle) (M00004)
* PRPP biosynthesis, ribose-5P => PRPP (M00005)
* Pentose phosphate pathway, oxidative phase, glucose-6P => ribulose-5P (M00006)
* Pentose phosphate pathway, non-oxidative phase, fructose-6P => ribose-5P (M00007)
* Galacturonate degradation, bacteria, galacturonate => pyruvate + glyceraldehyde-3P (M00631)
